Lysine metabolism in an organism or community that the file does not name
Subsystem of SRR9222373.asm1 (Gibbons-Lab/2021_microbiome_course_data), a genome-scale metabolic model of an organism or community that the file does not name. It holds 6 reactions and 1 gene.
The model file names no subsystems; reactions are grouped by the subsystem or pathway that their identifiers have in BiGG, VMH, KEGG or MetaCyc, so a group may be only a fragment of its pathway.

- L-Lysine <-> D-Lysine in the cytosol. Lysine racemase (EC 5.1.1.5, 5.1.1.9), encoded by k141_27_156. Rhea 22864, 22865; KEGG R00460; MetaNetX MNXR101263.
- 2-Oxoglutarate + D-Lysine <-> 6-Amino-2-oxohexanoate + D-Glutamate in the cytosol. D Lysine2 oxoglutarate aminotransferase, no gene assigned. Rhea 30875, 30876; MetaNetX MNXR97506.
- 6-Amino-2-oxohexanoate -> Delta1-Piperideine-2-carboxylate + H2O in the cytosol. PPD2CSPp spontaneous cyclization reaction, spontaneous (no gene). Rhea 31067, 31068; KEGG R04175; MetaNetX MNXR95853.
- Delta1-Piperideine-2-carboxylate + H+ + NADPH -> L-pipecolic acid; piperidine-2-carboxylic acid + NADP+ in the cytosol. L PipecolateNADP 2 oxidoreductase (EC 1.5.1.1, 1.5.1.21, 1.5.1.25), no gene assigned. Rhea 12524, 12525; KEGG R02203; MetaNetX MNXR94711.
- L-pipecolic acid; piperidine-2-carboxylic acid + O2 -> Hydrogen peroxide + H+ + 2,3,4,5-Tetrahydropyridine-2-carboxylate in the cytosol. L Pipecolateoxygen 1 6 oxidoreductase (EC 1.5.3.7), no gene assigned. Rhea 11992, 11993; KEGG R02204; MetaNetX MNXR107370.
- H2O + H+ + 2,3,4,5-Tetrahydropyridine-2-carboxylate <-> L 2 Aminoadipate 6 semialdehyde in the cytosol. AAPSAS (EC 1.2.1.31, 1.4.1.18), spontaneous (no gene). Rhea 25121, 25122; KEGG R02317; MetaNetX MNXR107438.